Pathway: Arginine and proline metabolism - Legionella pneumophila subsp. pneumophila Philadelphia 1 (serogroup 1)
KEGG pathway lpn00330
Organism: Legionella pneumophila subsp. pneumophila Philadelphia 1 (serogroup 1) (Prokaryotes > Bacteria > other Gammaproteobacteria > Legionella)
Genes are placed on KEGG's reference pathway by orthology. The organism may not use every step.
Class: Metabolism > Amino acid metabolism

Proline biosynthesis, glutamate => proline (module M00015, complete in this genome)
1. L-Glutamate => L-Glutamyl 5-phosphate. ATP + L-Glutamate <=> ADP + L-Glutamyl 5-phosphate (R00239, EC 2.7.2.11). Catalysed by glutamate 5-kinase: proB (lpg1610).
2. L-Glutamyl 5-phosphate => L-Glutamate 5-semialdehyde. L-Glutamate 5-semialdehyde + Orthophosphate + NADP+ <=> L-Glutamyl 5-phosphate + NADPH + H+ (R03313, EC 1.2.1.41). Catalysed by glutamate-5-semialdehyde dehydrogenase: lpg1609.
3. L-Glutamate 5-semialdehyde <=> (S)-1-Pyrroline-5-carboxylate. L-Glutamate 5-semialdehyde <=> (S)-1-Pyrroline-5-carboxylate + H2O (R03314). Non-enzymatic.
4. (S)-1-Pyrroline-5-carboxylate <=> L-Proline. L-Proline + NADP+ <=> (S)-1-Pyrroline-5-carboxylate + NADPH + H+ (R01251, EC 1.5.1.2). Catalysed by pyrroline-5-carboxylate reductase: proC (lpg2015).

Proline degradation, proline => glutamate (module M00970, complete in this genome)
1. L-Proline => (S)-1-Pyrroline-5-carboxylate. L-Proline + Quinone <=> (S)-1-Pyrroline-5-carboxylate + Hydroquinone (R01253, EC 1.5.5.2). Catalysed by RHH-type transcriptional regulator, proline utilization regulon repressor / proline dehydrogenase / delta 1-pyrroline-5-carboxylate dehydrogenase: putA (lpg1696).
2. (S)-1-Pyrroline-5-carboxylate <=> L-Glutamate 5-semialdehyde. L-Glutamate 5-semialdehyde <=> (S)-1-Pyrroline-5-carboxylate + H2O (R03314). Non-enzymatic.
3. L-Glutamate 5-semialdehyde => L-Glutamate. L-Glutamate 5-semialdehyde + NADP+ + H2O <=> L-Glutamate + NADPH + H+ (R13148, EC 1.2.1.88). Catalysed by RHH-type transcriptional regulator, proline utilization regulon repressor / proline dehydrogenase / delta 1-pyrroline-5-carboxylate dehydrogenase: putA.

Arginine succinyltransferase pathway, arginine => glutamate (module M00879, partly present)
1. L-Arginine => N2-Succinyl-L-arginine. Succinyl-CoA + L-Arginine <=> CoA + N2-Succinyl-L-arginine (R00832, EC 2.3.1.109). Catalysed by arginine N-succinyltransferase: lpg1706.
2. N2-Succinyl-L-arginine => N2-Succinyl-L-ornithine. N2-Succinyl-L-arginine + 2 H2O <=> N2-Succinyl-L-ornithine + CO2 + 2 Ammonia (R04189, EC 3.5.3.23). Catalysed by succinylarginine dihydrolase: astB (lpg1708).
3. N2-Succinyl-L-ornithine => N-Succinyl-L-glutamate 5-semialdehyde. Reaction R04217. No gene is listed for this step.
4. N-Succinyl-L-glutamate 5-semialdehyde => N-Succinyl-L-glutamate. N-Succinyl-L-glutamate 5-semialdehyde + NAD+ + H2O <=> N-Succinyl-L-glutamate + NADH + H+ (R05049, EC 1.2.1.71). Catalysed by succinylglutamic semialdehyde dehydrogenase: aruD (lpg1707).
5. N-Succinyl-L-glutamate => L-Glutamate. Reaction R00411. No gene is listed for this step.

Further reactions
  L-Arginine => Agmatine. L-Arginine <=> Agmatine + CO2 (R00566, EC 4.1.1.19). Catalysed by arginine decarboxylase: speA (lpg0006).
  (S)-1-Pyrroline-5-carboxylate <=> L-Proline. L-Proline + NAD+ <=> (S)-1-Pyrroline-5-carboxylate + NADH + H+ (R01248, EC 1.5.1.2). Catalysed by pyrroline-5-carboxylate reductase: proC.
  4-Guanidinobutanamide => 4-Guanidinobutanoate. 4-Guanidinobutanamide + H2O <=> 4-Guanidinobutanoate + Ammonia (R03180, EC 3.5.1.4). Catalysed by amidase: amiC (lpg2852), lpg2355.
  Agmatine => N-Carbamoylputrescine. Agmatine + H2O <=> N-Carbamoylputrescine + Ammonia (R01416, EC 3.5.3.12). Catalysed by agmatine deiminase: lpg0005.
  N-Carbamoylputrescine => Putrescine. N-Carbamoylputrescine + H2O <=> Putrescine + CO2 + Ammonia (R01152, EC 3.5.1.53). Catalysed by N-carbamoylputrescine amidase: lpg0007.
  L-Glutamate 5-semialdehyde => L-Glutamate. L-Glutamate 5-semialdehyde + NAD+ + H2O <=> L-Glutamate + NADH + H+ (R00245, EC 1.2.1.88). Catalysed by RHH-type transcriptional regulator, proline utilization regulon repressor / proline dehydrogenase / delta 1-pyrroline-5-carboxylate dehydrogenase: putA.
  (S)-1-Pyrroline-5-carboxylate => L-Glutamate. (S)-1-Pyrroline-5-carboxylate + NAD+ + 2 H2O <=> L-Glutamate + NADH + H+ (R00707, EC 1.2.1.88). Catalysed by RHH-type transcriptional regulator, proline utilization regulon repressor / proline dehydrogenase / delta 1-pyrroline-5-carboxylate dehydrogenase: putA.
  L-1-Pyrroline-3-hydroxy-5-carboxylate => Hydroxyproline. Hydroxyproline + NAD+ <=> L-1-Pyrroline-3-hydroxy-5-carboxylate + NADH + H+ (R03291, EC 1.5.1.2). Catalysed by pyrroline-5-carboxylate reductase: proC.
  L-1-Pyrroline-3-hydroxy-5-carboxylate => Hydroxyproline. Hydroxyproline + NADP+ <=> L-1-Pyrroline-3-hydroxy-5-carboxylate + NADPH + H+ (R03293, EC 1.5.1.2). Catalysed by pyrroline-5-carboxylate reductase: proC.
  L-4-Hydroxyglutamate semialdehyde => L-erythro-4-Hydroxyglutamate. L-erythro-4-Hydroxyglutamate + NADH + H+ <=> L-4-Hydroxyglutamate semialdehyde + NAD+ + H2O (R05051, EC 1.2.1.88). Catalysed by RHH-type transcriptional regulator, proline utilization regulon repressor / proline dehydrogenase / delta 1-pyrroline-5-carboxylate dehydrogenase: putA.
  L-erythro-4-Hydroxyglutamate => (4R)-4-Hydroxy-2-oxoglutarate. L-erythro-4-Hydroxyglutamate + 2-Oxoglutarate <=> (4R)-4-Hydroxy-2-oxoglutarate + L-Glutamate (R05052, EC 2.6.1.1). Catalysed by aspartate aminotransferase: aatA (lpg0070), lpg2532.
  L-erythro-4-Hydroxyglutamate => (4R)-4-Hydroxy-2-oxoglutarate. D-Aspartate + (4R)-4-Hydroxy-2-oxoglutarate <=> Oxaloacetate + L-erythro-4-Hydroxyglutamate (R05053, EC 2.6.1.21). Catalysed by D-alanine transaminase: lpg1510.
  L-1-Pyrroline-3-hydroxy-5-carboxylate => L-erythro-4-Hydroxyglutamate. L-1-Pyrroline-3-hydroxy-5-carboxylate + NAD+ + 2 H2O <=> L-erythro-4-Hydroxyglutamate + NADH + H+ (R04444, EC 1.2.1.88). Catalysed by RHH-type transcriptional regulator, proline utilization regulon repressor / proline dehydrogenase / delta 1-pyrroline-5-carboxylate dehydrogenase: putA.
  L-1-Pyrroline-3-hydroxy-5-carboxylate => L-erythro-4-Hydroxyglutamate. L-1-Pyrroline-3-hydroxy-5-carboxylate + NADP+ + 2 H2O <=> L-erythro-4-Hydroxyglutamate + NADPH + H+ (R04445, EC 1.2.1.88). Catalysed by RHH-type transcriptional regulator, proline utilization regulon repressor / proline dehydrogenase / delta 1-pyrroline-5-carboxylate dehydrogenase: putA.
  Peptide => L-Proline. Peptide + H2O <=> L-Proline + Peptide (R00135, EC 3.4.11.5). Catalysed by proline iminopeptidase: pip (lpg1843).

Modules complete in this genome
  Proline biosynthesis, glutamate => proline (M00015)
  Proline degradation, proline => glutamate (M00970)
